thiazole component of thiamine diphosphate biosynthesis II in an organism or community that the file does not name
Subsystem of SRR22360830_bin.16 (ParkinsonLab/Chicken_microbiome), a genome-scale metabolic model of an organism or community that the file does not name. It holds 4 reactions and 4 genes.

- H+ + Pyruvate + Glyceraldehyde3-phosphate => CO2 + 1-deoxy-D-xylulose5-phosphate in the cytosol. 1-Deoxy-D-xylulose-5-phosphate pyruvate-lyase (carboxylating) (EC 2.2.1.7, 4.1.3.37), encoded by k141_71767_5679_3847. KEGG R05636; MetaNetX MNXR97831.
- 1-deoxy-D-xylulose5-phosphate + C-terminal Gly-NH-CH(2)-C(O)SH residue + Iminoglycine => 2 H2O + (2R,5Z)-4-methyl-5-[2-(phosphonatooxy)ethylidene]-2,5-dihydro-1,3-thiazole-2-carboxylate + C-terminal Gly-Gly residue in the cytosol. thiazole synthase (EC 2.8.1.10), encoded by k141_31614_693_1.
- L-Cysteine + a [ThiI sulfur-carrier protein]-L-cysteine => L-Alanine + a ThiI persulfide in the cytosol. RXN-9787 (EC 2.8.1.7), encoded by k141_61004_2365_1172 or k141_92629_723_1838.
- a ThiI persulfide + Adenylated-ThiS-Proteins + 2 Reducedferredoxin => AMP + a [ThiI sulfur-carrier protein]-L-cysteine + C-terminal Gly-NH-CH(2)-C(O)SH residue + 2 Oxidizedferredoxin in the cytosol. RXN-9788 (EC 2.8.1.7), encoded by k141_61004_2365_1172 or k141_92629_723_1838.